Path2Models BMID000000141550: Novobiocin biosynthesis
Organism: Carboxydothermus hydrogenoformans (strain Z-2901 / DSM 6008)
2 reactions and 4 genes.
The model assigns no subsystems; reactions are grouped by the KEGG pathway of their KEGG reaction, so a group may be only a fragment of its pathway. Arrows are two-way because the pipeline did not curate directions.

- 2-oxoglutarate + L-tyrosine zwitterion ⇌ 3-(4-hydroxyphenyl)pyruvate + L-glutamate in the intracellular. L-tyrosine:2-oxoglutarate aminotransferase (EC 2.6.1.1, 2.6.1.5, 2.6.1.57, 2.6.1.9), encoded by CHY_1086 or CHY_1929.
- prephenate + NAD(+) ⇌ NADH(2-) + CO(2) + 3-(4-hydroxyphenyl)pyruvate in the intracellular. Prephenate:NAD+ oxidoreductase(decarboxylating) (EC 1.3.1.12, 1.3.1.43, 1.3.1.52), encoded by CHY_0474 or MetaCyc_GJCN_475_MONOMER.